AGORA2 Escherichia coli KTE100: Fluorobenzoate degradation
Organism: Escherichia coli KTE100
3 reactions and 1 gene.

- 3-Fluorocyclohexadiene-cis,cis-1,2-diol-1-carboxylate + Nicotinamide adenine dinucleotide -> 3-Fluorocatechol + Carbon dioxide + Nicotinamide adenine dinucleotide - reduced in the cytosol. 3-fluorocyclohexadiene-cis,cis-1,2-diol-1-carboxylate:NAD+oxidoreductase (decarboxylating), encoded by WP_000347633.1.
- 4-Fluorocyclohexadiene-cis,cis-1,2-diol-1-carboxylate + Nicotinamide adenine dinucleotide <-> 4-Fluorocatechol + Carbon dioxide + Nicotinamide adenine dinucleotide - reduced in the cytosol. 4-fluorocyclohexadiene-cis,cis-1,2-diol-1-carboxylate:NAD+oxidoreductase (decarboxylating), encoded by WP_000347633.1.
- 5-Fluorocyclohexadiene-cis,cis-1,2-diol-1-carboxylate + Nicotinamide adenine dinucleotide <-> 4-Fluorocatechol + Carbon dioxide + Nicotinamide adenine dinucleotide - reduced in the cytosol. 5-Fluorocyclohexadiene-cis,cis-1,2-diol-1-carboxylate:NAD+oxidoreductase (decarboxylating), encoded by WP_000347633.1.